Folate metabolism in Mycobacterium abscessus M172
Subsystem of AGORA2 Mycobacterium abscessus M172, a genome-scale metabolic model of Mycobacterium abscessus M172, version 2.01. It holds 23 reactions and 19 genes.
Reactions are grouped by the subsystem they have in other AGORA2 strains.

1. 4-amino-4-deoxychorismate synthase (ADCS), EC 2.6.1.85
   chorismate + L-glutamine -> 4-amino-4-deoxychorismate + L-glutamate  (cytoplasm)
   Genes: 1162286.3.3996_22.peg or 1162286.3.5172_21.peg

2. 4-aminobenzoate synthase (ADCL), EC 4.1.3.38
   4-amino-4-deoxychorismate -> 4-Aminobenzoate + H+ + Pyruvate  (cytoplasm)
   Genes: 1162286.3.5091.peg

3. dihydropteroate synthase (DHPS), EC 2.5.1.15
   2-Amino-4-hydroxy-6-hydroxymethyl-7,8-dihydropteridine + 4-Aminobenzoate -> Dihydropteroate + H2O  (cytoplasm)
   Genes: UUK_RS0118105

4. dihydrofolate synthase (DHFS), EC 6.3.2.12
   ATP + Dihydropteroate + L-glutamate -> ADP + 7,8-Dihydrofolate + H+ + phosphate  (cytoplasm)
   Genes: 1162286.3.3013_11_19.peg

5. dihydrofolate reductase (DHFOR2), EC 1.5.1.3
   7,8-Dihydrofolate + NADP+ <-> Folate + NADPH  (cytoplasm)
   Genes: UUK_RS0104440

6. Dihydrofolate Reductase (DHFR), EC 1.5.1.3
   7,8-Dihydrofolate + H+ + NADPH <-> NADP+ + 5,6,7,8-Tetrahydrofolate  (cytoplasm)
   Genes: 1162286.3.884_12.peg

7. TetrahydrofolateL-glutamate gamma-ligase (ADP-forming) (FPGS_tm), EC 6.3.2.17
   ATP + L-glutamate + 5,6,7,8-Tetrahydrofolate -> ADP + H+ + phosphate + Tetrahydrofolyl-[Glu](2)  (cytoplasm)
   Genes: 1162286.3.3013_11_19.peg

8. dihydropteroate synthase (FOLD3), EC 2.5.1.15
   2-Amino-4-hydroxy-6-hydroxymethyl-7,8-dihydropteridine diphosphate + 4-Aminobenzoate -> Dihydropteroate + Diphosphate  (cytoplasm)
   Genes: 1162286.3.3565.peg

9. Folylpolyglutamate Synthetase (10Fthf) (FPGS7), EC 6.3.2.17
   10-Formyltetrahydrofolate + ATP + 4 L-glutamate -> 10-formyltetrahydrofolate-[Glu](5) + ADP + 3 H2O + H+ + phosphate  (cytoplasm)
   Genes: UUK_RS0115290 and UUK_RS0115290

10. Meso-diaminopimelate D-dehydrogenase (DAPMDH), EC 1.4.1.16
   meso-2,6-Diaminoheptanedioate + H2O + NADP+ <-> H+ + L-2-Amino-6-oxopimelate + NADPH + Ammonium  (cytoplasm)
   Genes: 1162286.3.3192.peg or 1162286.3.4028.peg or 1162286.3.779.peg

11. Dihydroneopterin triphosphate pyrophosphatase (DNTPPA), EC 3.6.1.-
   7,8-dihydroneopterin 3-triphosphate(4-) + H2O -> Dihydroneopterin monophosphate + H+ + Diphosphate  (cytoplasm)

12. Dihydroneopterin monophosphate dephosphorylase (DNMPPA), EC 3.6.1.-
   Dihydroneopterin monophosphate + H2O -> Dihydroneopterin + phosphate  (cytoplasm)

13. dihydroneopterin aldolase (DHNPA), EC 4.1.2.25
   Dihydroneopterin -> 2-Amino-4-hydroxy-6-hydroxymethyl-7,8-dihydropteridine + glycolaldehyde  (cytoplasm)
   Genes: 1162286.3.3566_7.peg

14. 2-amino-4-hydroxy-6-hydroxymethyldihydropteridine diphosphokinase (HPPK), EC 2.7.6.3
   2-Amino-4-hydroxy-6-hydroxymethyl-7,8-dihydropteridine + ATP -> 2-Amino-4-hydroxy-6-hydroxymethyl-7,8-dihydropteridine diphosphate + AMP + H+  (cytoplasm)
   Genes: 1162286.3.3567.peg

15. 5-Formethyltetrahydrofolate Cyclo-Ligase (FTHFCL), EC 6.3.3.2
   5-formyltetrahydrofolate(2-) + ATP -> ADP + 5,10-Methenyltetrahydrofolate + phosphate  (cytoplasm)
   Genes: UUK_RS0120095

16. Methenyltetrahydrofolate Cyclohydrolase (MTHFC), EC 3.5.4.9
   H2O + 5,10-Methenyltetrahydrofolate <-> 10-Formyltetrahydrofolate + H+  (cytoplasm)
   Genes: UUK_RS0108090 and UUK_RS0108090

17. formyltetrahydrofolate deformylase (FTHFD), EC 3.5.1.10
   10-Formyltetrahydrofolate + H2O -> Formate + H+ + 5,6,7,8-Tetrahydrofolate  (cytoplasm)
   Genes: UUK_RS0116820

18. Methylenetetrahydrofolate Dehydrogenase (NADP) (MTHFD), EC 1.5.1.5
   5,10-Methylenetetrahydrofolate + NADP+ <-> 5,10-Methenyltetrahydrofolate + NADPH  (cytoplasm)
   Genes: UUK_RS0108090 and UUK_RS0108090

19. methylenetetrahydrofolate reductase NADPH2 (METFR), EC 1.5.1.20
   5-Methyltetrahydrofolate + NADP+ <-> 2 H+ + 5,10-Methylenetetrahydrofolate + NADPH  (cytoplasm)
   Genes: UUK_RS0112860

20. GTP 7, 8-8, 9-Dihydrolase (r0120), EC 3.5.4.16
   GTP + H2O -> Formamidopyrimidine nucleoside triphosphate  (cytoplasm)
   Genes: UUK_RS0118100

21. Formamidopyrimidine Nucleoside Triphosphate 7, 8-8, 9-Dihydrolase (r0775), EC 3.5.4.16
   Formamidopyrimidine nucleoside triphosphate + H2O -> 2,5-Diaminopyrimidine nucleoside triphosphate + Formate + H+  (cytoplasm)
   Genes: UUK_RS0118100

22. GTP 7, 8-8, 9-Dihydrolase (r0777), EC 3.5.4.16
   2,5-Diaminopyrimidine nucleoside triphosphate -> 2,5-Diamino-6-(5-triphosphoryl-3,4-trihydroxy-2-oxopentyl)- amino-4-oxopyrimidine  (cytoplasm)
   Genes: UUK_RS0118100

23. 2-Amino-4-Hydroxy-6- (Erythro-1, 2, 3-Trihydroxypropyl) Dihydropteridine Triphosphate 7, 8-8, 9-Dihydrolase (r0708), EC 3.5.4.16
   7,8-dihydroneopterin 3-triphosphate(4-) + H2O -> 2,5-Diamino-6-(5-triphosphoryl-3,4-trihydroxy-2-oxopentyl)- amino-4-oxopyrimidine  (cytoplasm)
   Genes: UUK_RS0118100

Genes: 1162286.3.5091.peg, 1162286.3.3996_22.peg, 1162286.3.5172_21.peg, 1162286.3.3192.peg, 1162286.3.4028.peg, 1162286.3.779.peg, UUK_RS0104440, 1162286.3.884_12.peg, 1162286.3.3013_11_19.peg, 1162286.3.3566_7.peg, UUK_RS0118105, 1162286.3.3565.peg, UUK_RS0115290, UUK_RS0120095, UUK_RS0116820, 1162286.3.3567.peg, UUK_RS0112860, UUK_RS0108090, UUK_RS0118100